AGORA2 Bacillus cereus VDM062: Exchange/demand reaction
Organism: Bacillus cereus VDM062
198 reactions and 134 genes.

- ATP + H2O => ADP + H+ + phosphate in the cytosol. Demand for ATP, Cytosolic, no gene assigned.
- => DNA replication in the cytosol. DNA replication, encoded by IKS_RS09870 and (WP_002016481.1 or IKS_RS01615) and (WP_000981963.1 or WP_002193029.1 or IKS_RS17945 or IKS_RS01695) and IKS_RS26640 and IKS_RS07355 and (IKS_RS08820 or WP_002128944.1) and unknown gene and IKS_RS11355 and IKS_RS26645 and (IKS_RS01595 or WP_002034986.1) and IKS_RS06070 and (WP_002143025.1 or IKS_RS08815) and unknown gene and IKS_RS01480 and IKS_RS01520 and (IKS_RS07495 or WP_002015179.1) and IKS_RS11350 and IKS_RS06195 and (IKS_RS01590 or WP_002192212.1) and (IKS_RS15535 or IKS_RS01610) and IKS_RS09765 and (IKS_RS16915 or IKS_RS10755 or IKS_RS13135 or IKS_RS29430 or IKS_RS20940) and (IKS_RS09945 or WP_002193616.1 or WP_002088184.1).
- => Protein biosynthesis in the cytosol. Protein biosynthesis, encoded by IKS_RS00965 and IKS_RS01030 and IKS_RS00860 and IKS_RS26570 and IKS_RS00865 and IKS_RS00940 and unknown gene and IKS_RS06780 and unknown gene and IKS_RS01050 and IKS_RS01140 and IKS_RS01090 and IKS_RS06790 and IKS_RS01005 and IKS_RS06715 and IKS_RS06980 and IKS_RS00900 and IKS_RS01010 and (IKS_RS03755 or IKS_RS05800) and unknown gene and IKS_RS01085 and IKS_RS01015 and IKS_RS00905 and IKS_RS00985 and IKS_RS02395 and IKS_RS07360 and IKS_RS00955 and IKS_RS00975 and (IKS_RS22545 or IKS_RS12435) and IKS_RS00980 and IKS_RS09975 and IKS_RS05375 and IKS_RS01700 and IKS_RS00910 and IKS_RS01690 and IKS_RS01035 and IKS_RS07055 and (IKS_RS02240 or IKS_RS17910) and IKS_RS07425 and IKS_RS01055 and IKS_RS01130 and (IKS_RS17875 or IKS_RS09625) and IKS_RS00945 and IKS_RS06295 and (IKS_RS06985 or IKS_RS17850) and (IKS_RS09775 or WP_002014498.1) and IKS_RS01000 and IKS_RS00935 and IKS_RS01555 and IKS_RS00950 and (IKS_RS01445 or IKS_RS27775) and IKS_RS06290 and IKS_RS05830 and IKS_RS00990 and IKS_RS01240 and IKS_RS07640 and IKS_RS09910 and IKS_RS01715 and IKS_RS09820 and IKS_RS26575 and IKS_RS01020 and IKS_RS01080 and IKS_RS26580 and (IKS_RS01310 or WP_002191385.1) and IKS_RS09890 and IKS_RS09485 and IKS_RS00970 and IKS_RS01025 and IKS_RS06220 and IKS_RS00960 and IKS_RS01620 and IKS_RS06300 and IKS_RS00995 and IKS_RS00890 and (IKS_RS06205 or IKS_RS16875) and IKS_RS06215 and IKS_RS10070.
- => RNA transcription in the cytosol. RNA transcription, encoded by unknown gene and IKS_RS20800 and IKS_RS01750 and unknown gene and IKS_RS01070 and (WP_000764062.1 or IKS_RS07500) and IKS_RS01065 and IKS_RS10030 and IKS_RS01755 and IKS_RS00895 and IKS_RS09905 and (WP_002089963.1 or IKS_RS01625) and (IKS_RS09865 or WP_002009804.1).
Boundary reactions, cytosol, leaves the system: 2-(Hydroxymethyl)phenol; 4-Hydroxy-benzyl alcohol; 5-deoxyribose; 5-Methylthio-D-ribose; S-Adenosyl-4-methylthio-2-oxobutanoate; Hydroquinone; Sodium; Biotin; 5-Deoxyadenosine; teichuronic acid (GlcA + GalNac, 45 repeating unit); [ThiS protein].
Boundary reactions, cytosol, both ways: 4,5-dihydroxy-2,3-pentanedione; Produced biomass; Peptidoglycan polymer (n-1 subunits); Sulfur; Thiocarboxy-[ThiS protein].
Boundary reactions, extracellular space, both ways: 2-Hydroxyphenylacetate; 2-Oxobutanoate; 4-Aminobutanoate; 5-Aminosalicylic Acid (Mesalamine); 5-Fluorouracil; 7-Aminoclonazepam; chenodeoxycholate; Tyr-194 of apo-glycogenin protein (primer for glycogen synthesis); Acetate; N-Acetyl-5-Aminosalicylic Acid; Acetoacetate; Acetaldehyde; N-acetyl-D-glucosamine; N-Acetylisoniazid; (R)-Acetoin; Adenosine; Adenosylcobalamin; 2-Oxoglutarate; D-alanine; L-alanine; L-alanyl-L-aspartate; L-alanyl-L-glutamine; L-alanyl-L-glutamate; L-alanylglycine; L-alanyl-L-histidine; L-alanyl-L-leucine; L-alanyl-L-threonine; 7-Amino Nitrozepam; L-arabinose; Arbutin; L-arginine; Arsenobetaine; L-asparagine; arsenite; arsenate; L-aspartate; (R)-3-hydroxybutyrate; R R 2 3 Butanediol; Biotin; Butyrate; benzoate; Benzamide; calcium(2+); Cadmium; cellobiose; L-cysteinylglycine; Chloramphenicol; Choline; Cholate; Citrate; Chloride; Carbon dioxide; Co2+; crotonobetaine; Cu2+; L-cysteine; Clonazepam; deoxycholic acid; Dextrin; Gemcitabine; 2,2-Difluorodeoxyuridine; glycochenodeoxycholate; 2-deoxy-D-ribose; Ethanol; 5-Fluorocytosine; Fe2+; Fe3+; Ferrichrome; Folate; Formate; D-Fructose; galactitol; D-Glucosamine; gamma-butyrobetaine; glycocholate; D-glucose; D-gluconate; L-glutamine; L-glutamate; Glycine; Glycyl-L-asparagine; Glycyl-L-aspartate; glycine betaine; Glycerol; Glycerol 3-phosphate; Gly-Cys; Glycyl-L-glutamine; Glycyl-L-glutamate; glycogen, structure 2 (glycogenin-1,6-{7[1,4-Glc], 4[1,4-Glc]}); glycogen, structure 4 (glycogenin-1,6-{2[1,4-Glc], [1,4-Glc]}); glycogen, structure 5 (glycogenin-2[1,4-Glc]); Glycylleucine; Glycyl-L-methionine; Glycylphenylalanine; Glycylproline; Glycyl-L-tyrosine; proton; Water; Hydrogen sulfide; Hg2+; L-histidine; Hypoxanthine; L-isoleucine; Isoniazid; potassium; Kestose (2 fru, 1 glc inulin-type fructo-oligosaccharide); Kestopentaose (4 fru, 1 glc inulin-type fructo-oligosaccharide); Kestotetraose (3 fru, 1 glc inulin-type fructo-oligosaccharide); D-lactate; L-lactate; L-leucine; L-lysine; Maltose; Maltohexaose; maltotriose; D-Mannose; methanol; D-Methionine; L-methionine; L-methionyl-L-alanine; L-methionine-R-sulfoxide; L-Methionine Sulfoxide; magnesium; Mn2+; D-Mannitol; Molybdate; Menaquinone 7; Menaquinone 8; Sodium; Nicotinate; Nitrosochloramphenicol; Ammonium; NMN; Nitrite; Nitrate; Nitrazepam, Benzalin, Neozepam; O2; Ornithine; Orotate; oxalate(2-); Lead; L-phenylalanine; Protoheme; hydrogenphosphate; Pimelate; (R)-Pantothenate; Diphosphate; L-proline; Putrescine; Pyruvate.
Boundary reactions, extracellular space, both ways: R406; R788 (Fostamatinib); D-ribose; Riboflavin; Salicin; D-glucitol; D-serine; L-serine; sulfate; Spermidine; starch, structure 1 (1,6-{7[1,4-Glc], 4[1,4-Glc]}); starch, structure 2 (1,6-{2[1,4-Glc], [1,4-Glc]}); Succinate; Sucrose; Taurine; taurocholate; taurochenodeoxycholate; Taurodeoxycholic acid; Thiamin; L-threonine; Trehalose; L-tryptophan; thiosulfate(2-); L-tyrosine; uracil; L-valine; Xanthine; Zinc.

Genes: IKS_RS09870, WP_002016481.1, IKS_RS01615, WP_000981963.1, WP_002193029.1, IKS_RS17945, IKS_RS01695, IKS_RS26640, IKS_RS07355, IKS_RS08820, WP_002128944.1, IKS_RS11355, IKS_RS26645, IKS_RS01595, WP_002034986.1, IKS_RS06070, WP_002143025.1, IKS_RS08815, IKS_RS01480, IKS_RS01520, IKS_RS07495, WP_002015179.1, IKS_RS11350, IKS_RS06195, IKS_RS01590, WP_002192212.1, IKS_RS15535, IKS_RS01610, IKS_RS09765, IKS_RS16915, IKS_RS10755, IKS_RS13135, IKS_RS29430, IKS_RS20940, IKS_RS09945, WP_002193616.1, WP_002088184.1, IKS_RS00965, IKS_RS01030, IKS_RS00860, IKS_RS26570, IKS_RS00865, IKS_RS00940, IKS_RS06780, IKS_RS01050, IKS_RS01140, IKS_RS01090, IKS_RS06790, IKS_RS01005, IKS_RS06715, IKS_RS06980, IKS_RS00900, IKS_RS01010, IKS_RS03755, IKS_RS05800, IKS_RS01085, IKS_RS01015, IKS_RS00905, IKS_RS00985, IKS_RS02395, IKS_RS07360, IKS_RS00955, IKS_RS00975, IKS_RS22545, IKS_RS12435, IKS_RS00980, IKS_RS09975, IKS_RS05375, IKS_RS01700, IKS_RS00910, IKS_RS01690, IKS_RS01035, IKS_RS07055, IKS_RS02240, IKS_RS17910, IKS_RS07425, IKS_RS01055, IKS_RS01130, IKS_RS17875, IKS_RS09625, IKS_RS00945, IKS_RS06295, IKS_RS06985, IKS_RS17850, IKS_RS09775, WP_002014498.1, IKS_RS01000, IKS_RS00935, IKS_RS01555, IKS_RS00950, IKS_RS01445, IKS_RS27775, IKS_RS06290, IKS_RS05830, IKS_RS00990, IKS_RS01240, IKS_RS07640, IKS_RS09910, IKS_RS01715, IKS_RS09820, IKS_RS26575, IKS_RS01020, IKS_RS01080, IKS_RS26580, IKS_RS01310, WP_002191385.1, IKS_RS09890, IKS_RS09485, IKS_RS00970, IKS_RS01025, IKS_RS06220, IKS_RS00960, IKS_RS01620, IKS_RS06300, IKS_RS00995, IKS_RS00890, IKS_RS06205, IKS_RS16875, IKS_RS06215, IKS_RS10070, IKS_RS20800, IKS_RS01750, IKS_RS01070, WP_000764062.1, IKS_RS07500, IKS_RS01065, IKS_RS10030, IKS_RS01755, IKS_RS00895, IKS_RS09905, WP_002089963.1, IKS_RS01625, IKS_RS09865, WP_002009804.1